# Metabolic pathways - Citrobacter enshiensis (part 3 of 9)
KEGG pathway cens01100
Organism: Citrobacter enshiensis (Prokaryotes > Bacteria > Enterobacteria > Citrobacter)
The steps and any description are KEGG's general ones. This genome's genes are matched to them by orthology.

Methylcitrate cycle (module M00982, complete in this genome):
Step 6: Succinate <=> Fumarate. Quinone + Succinate <=> Hydroquinone + Fumarate (R02164, EC 1.3.5.1). Catalysed by succinate dehydrogenase flavoprotein subunit: sdhA (P2W74_15995); succinate dehydrogenase iron-sulfur subunit: sdhB (P2W74_15990); succinate dehydrogenase cytochrome b subunit: sdhC (P2W74_16005); succinate dehydrogenase membrane anchor subunit: sdhD (P2W74_16000); succinate dehydrogenase subunit D: frdD (P2W74_20815).
Step 7: Fumarate <=> (S)-Malate. (S)-Malate <=> Fumarate + H2O (R01082, EC 4.2.1.2). Catalysed by fumarate hydratase D: fumD (P2W74_12965); fumarate hydratase, class I: fumB (P2W74_12565), P2W74_15945, fumA (P2W74_21085); fumarate hydratase, class II: fumC (P2W74_12560).
Step 8: (S)-Malate <=> Oxaloacetate. (S)-Malate + NAD+ <=> Oxaloacetate + NADH + H+ (R00342, EC 1.1.1.37). Catalysed by malate dehydrogenase: mdh (P2W74_02225). Alternatively: (S)-Malate + Quinone <=> Oxaloacetate + Hydroquinone (R00361, EC 1.1.5.4). Catalysed by malate dehydrogenase (quinone): mqo (P2W74_07705).

Shikimate pathway, phosphoenolpyruvate + erythrose-4P => chorismate (module M00022, complete in this genome):
Step 1: Phosphoenolpyruvate + D-Erythrose 4-phosphate <=> 2-Dehydro-3-deoxy-D-arabino-heptonate 7-phosphate. Phosphoenolpyruvate + D-Erythrose 4-phosphate + H2O <=> 2-Dehydro-3-deoxy-D-arabino-heptonate 7-phosphate + Orthophosphate (R01826, EC 2.5.1.54). Catalysed by 3-deoxy-7-phosphoheptulonate synthase: aroF (P2W74_05865), aroH (P2W74_13105), aroG (P2W74_15805).
Step 2: 2-Dehydro-3-deoxy-D-arabino-heptonate 7-phosphate <=> 3-Dehydroquinate. 2-Dehydro-3-deoxy-D-arabino-heptonate 7-phosphate <=> 3-Dehydroquinate + Orthophosphate (R03083, EC 4.2.3.4). Catalysed by 3-dehydroquinate synthase: aroB (P2W74_01530).
Step 3: 3-Dehydroquinate <=> 3-Dehydroshikimate. 3-Dehydroquinate <=> 3-Dehydroshikimate + H2O (R03084, EC 4.2.1.10). Catalysed by 3-dehydroquinate dehydratase I: aroD (P2W74_13090).
Step 4: 3-Dehydroshikimate <=> Shikimate. Shikimate + NADP+ <=> 3-Dehydroshikimate + NADPH + H+ (R02413, EC 1.1.1.25). Catalysed by shikimate dehydrogenase: aroE (P2W74_01995).
Step 5: Shikimate <=> Shikimate 3-phosphate. ATP + Shikimate <=> ADP + Shikimate 3-phosphate (R02412, EC 2.7.1.71). Catalysed by shikimate kinase: aroK (P2W74_01525), aroL (P2W74_17595).
Step 6: Shikimate 3-phosphate <=> 5-O-(1-Carboxyvinyl)-3-phosphoshikimate. Phosphoenolpyruvate + Shikimate 3-phosphate <=> Orthophosphate + 5-O-(1-Carboxyvinyl)-3-phosphoshikimate (R03460, EC 2.5.1.19). Catalysed by 3-phosphoshikimate 1-carboxyvinyltransferase: aroA (P2W74_14930).
Step 7: 5-O-(1-Carboxyvinyl)-3-phosphoshikimate <=> Chorismate. 5-O-(1-Carboxyvinyl)-3-phosphoshikimate <=> Chorismate + Orthophosphate (R01714, EC 4.2.3.5). Catalysed by chorismate synthase: aroC (P2W74_07160).

Pyridoxal phosphate biosynthesis, erythrose-4P => pyridoxal-P (module M00124, complete in this genome):
Step 1: D-Erythrose 4-phosphate <=> 4-Phospho-D-erythronate. D-Erythrose 4-phosphate + NAD+ + H2O <=> 4-Phospho-D-erythronate + NADH + H+ (R01825, EC 1.2.1.72). Catalysed by D-erythrose 4-phosphate dehydrogenase: epd (P2W74_03810).
Step 2: 4-Phospho-D-erythronate <=> 2-Oxo-3-hydroxy-4-phosphobutanoate. 4-Phospho-D-erythronate + NAD+ <=> 2-Oxo-3-hydroxy-4-phosphobutanoate + NADH + H+ (R04210, EC 1.1.1.290). Catalysed by erythronate-4-phosphate dehydrogenase: pdxB (P2W74_07205).
Step 3: 2-Oxo-3-hydroxy-4-phosphobutanoate <=> O-Phospho-4-hydroxy-L-threonine. O-Phospho-4-hydroxy-L-threonine + 2-Oxoglutarate <=> 2-Oxo-3-hydroxy-4-phosphobutanoate + L-Glutamate (R05085, EC 2.6.1.52). Catalysed by phosphoserine aminotransferase: serC (P2W74_14935).
Step 4: O-Phospho-4-hydroxy-L-threonine <=> 2-Amino-3-oxo-4-phosphonooxybutyrate. O-Phospho-4-hydroxy-L-threonine + NAD+ <=> 2-Amino-3-oxo-4-phosphonooxybutyrate + NADH + H+ (R05681, EC 1.1.1.262). Catalysed by 4-hydroxythreonine-4-phosphate dehydrogenase: pdxA (P2W74_19265).
Step 5: 2-Amino-3-oxo-4-phosphonooxybutyrate <=> 3-Amino-2-oxopropyl phosphate. 2-Amino-3-oxo-4-phosphonooxybutyrate <=> 3-Amino-2-oxopropyl phosphate + CO2 (R07406, EC 1.1.1.262). Catalysed by 4-hydroxythreonine-4-phosphate dehydrogenase: pdxA.
Step 6: 3-Amino-2-oxopropyl phosphate <=> Pyridoxine phosphate. 3-Amino-2-oxopropyl phosphate + 1-Deoxy-D-xylulose 5-phosphate <=> Pyridoxine phosphate + Orthophosphate + 2 H2O (R05838, EC 2.6.99.2). Catalysed by pyridoxine 5-phosphate synthase: pdxJ (P2W74_06045).
Step 7: Pyridoxine phosphate <=> Pyridoxal phosphate. Pyridoxine phosphate + Oxygen <=> Hydrogen peroxide + Pyridoxal phosphate (R00278, EC 1.4.3.5). Catalysed by pyridoxamine 5'-phosphate oxidase: pdxH (P2W74_12675).

Tryptophan biosynthesis, chorismate => tryptophan (module M00023, complete in this genome):
Step 1: Chorismate <=> Anthranilate. Chorismate + Ammonia <=> Anthranilate + Pyruvate + H2O (R00985, EC 4.1.3.27). Catalysed by anthranilate synthase component I: P2W74_11065; anthranilate synthase/phosphoribosyltransferase: trpD (P2W74_11060). Alternatively: Chorismate + L-Glutamine <=> Anthranilate + Pyruvate + L-Glutamate (R00986, EC 4.1.3.27). Catalysed by anthranilate synthase component I: P2W74_11065; anthranilate synthase/phosphoribosyltransferase: trpD.
Step 2: Anthranilate <=> N-(5-Phospho-D-ribosyl)anthranilate. N-(5-Phospho-D-ribosyl)anthranilate + Diphosphate <=> Anthranilate + 5-Phospho-alpha-D-ribose 1-diphosphate (R01073, EC 2.4.2.18). Catalysed by anthranilate synthase/phosphoribosyltransferase: trpD.
Step 3: N-(5-Phospho-D-ribosyl)anthranilate <=> 1-(2-Carboxyphenylamino)-1-deoxy-D-ribulose 5-phosphate (R03509, EC 5.3.1.24). Catalysed by indole-3-glycerol phosphate synthase / phosphoribosylanthranilate isomerase: trpCF (P2W74_11055).
Step 4: 1-(2-Carboxyphenylamino)-1-deoxy-D-ribulose 5-phosphate <=> Indoleglycerol phosphate. 1-(2-Carboxyphenylamino)-1-deoxy-D-ribulose 5-phosphate <=> Indoleglycerol phosphate + CO2 + H2O (R03508, EC 4.1.1.48). Catalysed by indole-3-glycerol phosphate synthase / phosphoribosylanthranilate isomerase: trpCF.
Step 5: Indoleglycerol phosphate <=> L-Tryptophan. L-Serine + Indoleglycerol phosphate <=> L-Tryptophan + D-Glyceraldehyde 3-phosphate + H2O (R02722, EC 4.2.1.20). Catalysed by tryptophan synthase alpha chain: trpA (P2W74_11045); tryptophan synthase beta chain: trpB (P2W74_11050).

De novo pyrimidine biosynthesis, glutamine (+ PRPP) => UMP (module M00051, complete in this genome):
Step 1: L-Glutamine <=> Carbamoyl phosphate. 2 ATP + L-Glutamine + HCO3- + H2O <=> 2 ADP + Orthophosphate + L-Glutamate + Carbamoyl phosphate (R00575, EC 6.3.5.5). Catalysed by carbamoyl-phosphate synthase large subunit: carB (P2W74_19360); carbamoyl-phosphate synthase small subunit: carA (P2W74_19365).
Step 2: Carbamoyl phosphate <=> N-Carbamoyl-L-aspartate. Carbamoyl phosphate + L-Aspartate <=> Orthophosphate + N-Carbamoyl-L-aspartate (R01397, EC 2.1.3.2). Catalysed by aspartate carbamoyltransferase catalytic subunit: pyrB (P2W74_20325); aspartate carbamoyltransferase regulatory subunit: pyrI (P2W74_20330).
Step 3: N-Carbamoyl-L-aspartate <=> (S)-Dihydroorotate. (S)-Dihydroorotate + H2O <=> N-Carbamoyl-L-aspartate (R01993, EC 3.5.2.3). Catalysed by dihydroorotase: pyrC (P2W74_14250).
Step 4: (S)-Dihydroorotate <=> Orotate. (S)-Dihydroorotate + Quinone <=> Orotate + Hydroquinone (R01868, EC 1.3.5.2). Catalysed by dihydroorotate dehydrogenase: pyrD (P2W74_14775).
Step 5: Orotate + 5-Phospho-alpha-D-ribose 1-diphosphate <=> Orotidine 5'-phosphate. Orotidine 5'-phosphate + Diphosphate <=> Orotate + 5-Phospho-alpha-D-ribose 1-diphosphate (R01870, EC 2.4.2.10). Catalysed by orotate phosphoribosyltransferase: pyrE (P2W74_00365).
Step 6: Orotidine 5'-phosphate <=> UMP. Orotidine 5'-phosphate <=> UMP + CO2 (R00965, EC 4.1.1.23). Catalysed by orotidine-5'-phosphate decarboxylase: pyrF (P2W74_11160).

Citrate cycle, second carbon oxidation, 2-oxoglutarate => oxaloacetate (module M00011, complete in this genome):
Step 1: 2-Oxoglutarate + Enzyme N6-(lipoyl)lysine => [Dihydrolipoyllysine-residue succinyltransferase] S-succinyldihydrolipoyllysine. 2-Oxoglutarate + Thiamin diphosphate <=> 3-Carboxy-1-hydroxypropyl-ThPP + CO2 (R00621, EC 1.2.4.2). Catalysed by 2-oxoglutarate dehydrogenase E1 component: sucA (P2W74_15985), P2W74_21470. Then: 3-Carboxy-1-hydroxypropyl-ThPP + Enzyme N6-(lipoyl)lysine <=> [Dihydrolipoyllysine-residue succinyltransferase] S-succinyldihydrolipoyllysine + Thiamin diphosphate (R03316, EC 1.2.4.2). Catalysed by 2-oxoglutarate dehydrogenase E1 component: sucA, P2W74_21470. Alternatively: 2-Oxoglutarate + Enzyme N6-(lipoyl)lysine <=> [Dihydrolipoyllysine-residue succinyltransferase] S-succinyldihydrolipoyllysine + CO2 (R01700, EC 1.2.4.2). Catalysed by 2-oxoglutarate dehydrogenase E1 component: sucA, P2W74_21470.
Step 2: [Dihydrolipoyllysine-residue succinyltransferase] S-succinyldihydrolipoyllysine => Succinyl-CoA + Enzyme N6-(dihydrolipoyl)lysine. Succinyl-CoA + Enzyme N6-(dihydrolipoyl)lysine <=> CoA + [Dihydrolipoyllysine-residue succinyltransferase] S-succinyldihydrolipoyllysine (R02570, EC 2.3.1.61). Catalysed by 2-oxoglutarate dehydrogenase E2 component (dihydrolipoamide succinyltransferase): odhB (P2W74_15980), odhB (P2W74_21465).
Step 3: Enzyme N6-(dihydrolipoyl)lysine <=> Enzyme N6-(lipoyl)lysine. Enzyme N6-(dihydrolipoyl)lysine + NAD+ <=> Enzyme N6-(lipoyl)lysine + NADH + H+ (R07618, EC 1.8.1.4). Catalysed by dihydrolipoyl dehydrogenase: lpdA (P2W74_18960), lpdA (P2W74_21460).
Step 4: Succinyl-CoA <=> Succinate. ATP + Succinate + CoA <=> ADP + Orthophosphate + Succinyl-CoA (R00405, EC 6.2.1.5). Catalysed by succinyl-CoA synthetase alpha subunit: sucD (P2W74_15970), sucD (P2W74_21450); succinyl-CoA synthetase beta subunit: sucC (P2W74_15975), sucC (P2W74_21455).
Step 5: Succinate <=> Fumarate. Reaction R02164 (sdhA, sdhB, sdhC, sdhD, frdD), as in step 6 of module M00982.
Step 6: Fumarate <=> (S)-Malate. Reaction R01082 (fumD, fumB, P2W74_15945, fumA, fumC), as in step 7 of module M00982.
Step 7: (S)-Malate <=> Oxaloacetate. Reaction R00342 (mdh), as in step 8 of module M00982. Alternatively: Reaction R00361 (mqo), as in step 8 of module M00982.

Glyoxylate cycle (module M00012, complete in this genome):
Step 1: Acetyl-CoA + Oxaloacetate <=> Citrate. Citrate + CoA <=> Acetyl-CoA + H2O + Oxaloacetate (R00351, EC 2.3.3.1, 2.3.3.5). Catalysed by citrate synthase: P2W74_16010; 2-methylcitrate synthase: prpC.
Step 2: Citrate <=> cis-Aconitate. Citrate <=> cis-Aconitate + H2O (R01325, EC 4.2.1.3). Catalysed by aconitate hydratase: acnA; aconitate hydratase 2 / 2-methylisocitrate dehydratase: acnB.
Step 3: cis-Aconitate <=> Isocitrate. Isocitrate <=> cis-Aconitate + H2O (R01900, EC 4.2.1.3). Catalysed by aconitate hydratase: acnA; aconitate hydratase 2 / 2-methylisocitrate dehydratase: acnB.
Step 4: Isocitrate <=> Glyoxylate. Isocitrate <=> Succinate + Glyoxylate (R00479, EC 4.1.3.1). Catalysed by isocitrate/methylisocitrate lyase: aceA.
Step 5: Acetyl-CoA + Glyoxylate <=> (S)-Malate. (S)-Malate + CoA <=> Acetyl-CoA + H2O + Glyoxylate (R00472, EC 2.3.3.9). Catalysed by malate synthase: aceB (P2W74_21675).
Step 6: (S)-Malate <=> Oxaloacetate. Reaction R00342 (mdh), as in step 8 of module M00982.

Pyrimidine deoxyribonucleotide biosynthesis, UDP => dTTP (module M00938, complete in this genome):
Step 1: UDP <=> dUDP. Reaction R02018 (nrdE, nrdA, nrdF, nrdB), as in step 7 of module M00053.
Step 2: dUDP <=> dUTP. Reaction R02331 (ndk), as in step 8 of module M00053.
Step 3: dUTP <=> dUMP. dUTP + H2O <=> dUMP + Diphosphate (R02100, EC 3.6.1.23). Catalysed by dUTP diphosphatase: dut (P2W74_00375).
Step 4: dUMP <=> dTMP. dUMP + 5,10-Methylenetetrahydrofolate <=> Dihydrofolate + dTMP (R02101, EC 2.1.1.45). Catalysed by thymidylate synthase: thyA (P2W74_04390).
Step 5: dTMP <=> dTDP. ATP + dTMP <=> ADP + dTDP (R02094, EC 2.7.4.9). Catalysed by dTMP kinase: tmk (P2W74_14080).
Step 6: dTDP <=> dTTP. ATP + dTDP <=> ADP + dTTP (R02093, EC 2.7.4.6). Catalysed by nucleoside-diphosphate kinase: ndk.

Adenine ribonucleotide degradation, AMP => Urate (module M00958, complete in this genome):
Step 1: AMP <=> IMP. Reaction R00181. No gene is listed for this step.
Step 2: IMP <=> Inosine. IMP + H2O <=> Inosine + Orthophosphate (R01126, EC 3.1.3.5, 3.1.3.-). Catalysed by 5'-nucleotidase: nagD (P2W74_16180); 5'/3'-nucleotidase: surE (P2W74_04730); 5'-nucleotidase / UDP-sugar diphosphatase: ushA (P2W74_17020); GMP/IMP 5'-nucleotidase: yrfG (P2W74_01480).
Step 3: From the substrate of step 1: AMP <=> Adenosine. AMP + H2O <=> Adenosine + Orthophosphate (R00183, EC 3.1.3.5). Catalysed by 5'-nucleotidase: nagD; 5'/3'-nucleotidase: surE; 5'-nucleotidase / UDP-sugar diphosphatase: ushA.
Step 4: Adenosine <=> Inosine. Adenosine + H2O <=> Inosine + Ammonia (R01560, EC 3.5.4.4). Catalysed by adenosine deaminase: add (P2W74_12595); purine-nucleoside/S-methyl-5'-thioadenosine phosphorylase / adenosine deaminase: yfiH (P2W74_05900).
Step 5: Inosine <=> Hypoxanthine. Inosine + Orthophosphate <=> Hypoxanthine + alpha-D-Ribose 1-phosphate (R01863, EC 2.4.2.1). Catalysed by purine-nucleoside phosphorylase: xapA (P2W74_06890); purine-nucleoside/S-methyl-5'-thioadenosine phosphorylase / adenosine deaminase: yfiH; purine/pyrimidine-nucleoside phosphorylase: ppnP (P2W74_17580).
Step 6: Hypoxanthine <=> Xanthine. Hypoxanthine + NAD+ + H2O <=> Xanthine + NADH + H+ (R01768, EC 1.17.1.4). Catalysed by xanthine dehydrogenase molybdenum-binding subunit: xdhA (P2W74_04115); xanthine dehydrogenase FAD-binding subunit: xdhB (P2W74_04110); xanthine dehydrogenase iron-sulfur-binding subunit: xdhC (P2W74_04105).
Step 7: Xanthine <=> Urate. Xanthine + NAD+ + H2O <=> Urate + NADH + H+ (R02103, EC 1.17.1.4). Catalysed by xanthine dehydrogenase molybdenum-binding subunit: xdhA; xanthine dehydrogenase FAD-binding subunit: xdhB; xanthine dehydrogenase iron-sulfur-binding subunit: xdhC.

Ornithine biosynthesis, glutamate => ornithine (module M00028, complete in this genome):
Step 1: L-Glutamate <=> N-Acetyl-L-glutamate. Acetyl-CoA + L-Glutamate <=> CoA + N-Acetyl-L-glutamate (R00259, EC 2.3.1.1). Catalysed by amino-acid N-acetyltransferase: argA (P2W74_04435).
Step 2: N-Acetyl-L-glutamate <=> N-Acetyl-L-glutamate 5-phosphate. ATP + N-Acetyl-L-glutamate <=> ADP + N-Acetyl-L-glutamate 5-phosphate (R02649, EC 2.7.2.8). Catalysed by acetylglutamate kinase: argB (P2W74_21970).
Step 3: N-Acetyl-L-glutamate 5-phosphate <=> N-Acetyl-L-glutamate 5-semialdehyde. N-Acetyl-L-glutamate 5-semialdehyde + Orthophosphate + NADP+ <=> N-Acetyl-L-glutamate 5-phosphate + NADPH + H+ (R03443, EC 1.2.1.38). Catalysed by N-acetyl-gamma-glutamyl-phosphate reductase: argC (P2W74_21975).
Step 4: N-Acetyl-L-glutamate 5-semialdehyde <=> N-Acetylornithine. N-Acetylornithine + 2-Oxoglutarate <=> N-Acetyl-L-glutamate 5-semialdehyde + L-Glutamate (R02283, EC 2.6.1.11). Catalysed by acetylornithine/N-succinyldiaminopimelate aminotransferase: P2W74_01645.
Step 5: N-Acetylornithine <=> L-Ornithine. N-Acetylornithine + H2O <=> Acetate + L-Ornithine (R00669, EC 3.5.1.16). Catalysed by acetylornithine deacetylase: argE (P2W74_21980).

Guanine ribonucleotide biosynthesis, IMP => GDP,GTP (module M00050, complete in this genome):
Step 1: IMP <=> Xanthosine 5'-phosphate. IMP + NAD+ + H2O <=> Xanthosine 5'-phosphate + NADH + H+ (R01130, EC 1.1.1.205). Catalysed by IMP dehydrogenase: guaB (P2W74_06345).
Step 2: Xanthosine 5'-phosphate <=> GMP. ATP + Xanthosine 5'-phosphate + Ammonia <=> AMP + Diphosphate + GMP (R01230, EC 6.3.5.2). Catalysed by GMP synthase (glutamine-hydrolysing): guaA (P2W74_06350), P2W74_06820. Alternatively: ATP + Xanthosine 5'-phosphate + L-Glutamine + H2O <=> AMP + Diphosphate + GMP + L-Glutamate (R01231, EC 6.3.5.2). Catalysed by GMP synthase (glutamine-hydrolysing): guaA, P2W74_06820.
Step 3: GMP <=> GDP. ATP + GMP <=> ADP + GDP (R00332, EC 2.7.4.8). Catalysed by guanylate kinase: gmk (P2W74_00340).
Step 4: GDP <=> GTP. ATP + GDP <=> ADP + GTP (R00330, EC 2.7.4.6). Catalysed by nucleoside-diphosphate kinase: ndk.

Glucuronate degradation, glucuronate => pyruvate + glyceraldehyde-3P (module M00061, complete in this genome):
Step 1: D-Glucuronate <=> D-Fructuronate (R01482, EC 5.3.1.12). Catalysed by glucuronate isomerase: uxaC (P2W74_02870), uxaC (P2W74_12375).
Step 2: D-Fructuronate <=> D-Mannonate. D-Mannonate + NAD+ <=> D-Fructuronate + NADH + H+ (R02454, EC 1.1.1.57). Catalysed by fructuronate reductase: P2W74_01015, P2W74_12365.
Step 3: D-Mannonate <=> 2-Dehydro-3-deoxy-D-gluconate. D-Mannonate <=> 2-Dehydro-3-deoxy-D-gluconate + H2O (R05606, EC 4.2.1.8). Catalysed by mannonate dehydratase: uxuA (P2W74_01020), uxuA (P2W74_07885), P2W74_09690; mannonate dehydratase: rspA (P2W74_12380).
Step 4: 2-Dehydro-3-deoxy-D-gluconate <=> 2-Dehydro-3-deoxy-6-phospho-D-gluconate. ATP + 2-Dehydro-3-deoxy-D-gluconate <=> ADP + 2-Dehydro-3-deoxy-6-phospho-D-gluconate (R01541, EC 2.7.1.45). Catalysed by 2-dehydro-3-deoxygluconokinase: P2W74_00905.
Step 5: 2-Dehydro-3-deoxy-6-phospho-D-gluconate <=> Pyruvate + D-Glyceraldehyde 3-phosphate. 2-Dehydro-3-deoxy-6-phospho-D-gluconate <=> D-Glyceraldehyde 3-phosphate + Pyruvate (R05605, EC 4.1.2.14). Catalysed by 2-dehydro-3-deoxyphosphogluconate aldolase / (4S)-4-hydroxy-2-oxoglutarate aldolase: kdgA (P2W74_14035).

NAD biosynthesis, aspartate => quinolinate => NAD (module M00115, complete in this genome):
Step 1: L-Aspartate <=> Iminoaspartate. L-Aspartate + Oxygen <=> Iminoaspartate + Hydrogen peroxide (R00481, EC 1.4.3.16). Catalysed by L-aspartate oxidase: nadB (P2W74_05990).
Step 2: Iminoaspartate <=> Quinolinate. Quinolinate + 2 H2O + Orthophosphate <=> Iminoaspartate + Glycerone phosphate (R04292, EC 2.5.1.72). Catalysed by quinolinate synthase: nadA (P2W74_15820).
Step 3: Quinolinate <=> Nicotinate D-ribonucleotide. Nicotinate D-ribonucleotide + Diphosphate + CO2 <=> Quinolinate + 5-Phospho-alpha-D-ribose 1-diphosphate (R03348, EC 2.4.2.19). Catalysed by nicotinate-nucleotide pyrophosphorylase (carboxylating): nadC (P2W74_19005).
Step 4: Nicotinate D-ribonucleotide <=> Deamino-NAD+. ATP + Nicotinate D-ribonucleotide <=> Diphosphate + Deamino-NAD+ (R03005, EC 2.7.7.18). Catalysed by nicotinate-nucleotide adenylyltransferase: nadD (P2W74_16335).
Step 5: Deamino-NAD+ <=> NAD+. ATP + Deamino-NAD+ + Ammonia <=> AMP + Diphosphate + NAD+ (R00189, EC 6.3.1.5). Catalysed by NAD+ synthase: nadE (P2W74_13275).

Pantothenate biosynthesis, valine/L-aspartate => pantothenate (module M00119, complete in this genome):
Step 1: L-Valine <=> 3-Methyl-2-oxobutanoic acid. Reaction R01214 (P2W74_23105), as in step 5 of module M00019.
Step 2: 3-Methyl-2-oxobutanoic acid <=> 2-Dehydropantoate. 5,10-Methylenetetrahydrofolate + 3-Methyl-2-oxobutanoic acid + H2O <=> Tetrahydrofolate + 2-Dehydropantoate (R01226, EC 2.1.2.11). Catalysed by 3-methyl-2-oxobutanoate hydroxymethyltransferase: panB (P2W74_18840).
Step 3: 2-Dehydropantoate <=> (R)-Pantoate. (R)-Pantoate + NADP+ <=> 2-Dehydropantoate + NADPH + H+ (R02472, EC 1.1.1.169). Catalysed by 2-dehydropantoate 2-reductase: panE (P2W74_17340).
Step 4: New starting compound: L-Aspartate <=> beta-Alanine. L-Aspartate <=> beta-Alanine + CO2 (R00489, EC 4.1.1.11). Catalysed by aspartate 1-decarboxylase: panD (P2W74_18850).
Step 5: (R)-Pantoate + beta-Alanine <=> Pantothenate. ATP + (R)-Pantoate + beta-Alanine <=> AMP + Diphosphate + Pantothenate (R02473, EC 6.3.2.1). Catalysed by pantoate--beta-alanine ligase: panC (P2W74_18845).

Coenzyme A biosynthesis, pantothenate => CoA (module M00120, complete in this genome):
Step 1: Pantothenate <=> D-4'-Phosphopantothenate. ATP + Pantothenate <=> ADP + D-4'-Phosphopantothenate (R03018, EC 2.7.1.33). Catalysed by type I pantothenate kinase: coaA (P2W74_21880).
Step 2: D-4'-Phosphopantothenate <=> (R)-4'-Phosphopantothenoyl-L-cysteine. CTP + D-4'-Phosphopantothenate + L-Cysteine <=> CMP + Diphosphate + (R)-4'-Phosphopantothenoyl-L-cysteine (R04231, EC 6.3.2.5). Catalysed by phosphopantothenoylcysteine decarboxylase / phosphopantothenate---cysteine ligase: coaBC (P2W74_00380).
Step 3: (R)-4'-Phosphopantothenoyl-L-cysteine <=> Pantetheine 4'-phosphate. (R)-4'-Phosphopantothenoyl-L-cysteine <=> Pantetheine 4'-phosphate + CO2 (R03269, EC 4.1.1.36). Catalysed by phosphopantothenoylcysteine decarboxylase / phosphopantothenate---cysteine ligase: coaBC.
Step 4: Pantetheine 4'-phosphate <=> Dephospho-CoA. ATP + Pantetheine 4'-phosphate <=> Diphosphate + Dephospho-CoA (R03035, EC 2.7.7.3). Catalysed by pantetheine-phosphate adenylyltransferase: coaD (P2W74_00405).
Step 5: Dephospho-CoA <=> CoA. ATP + Dephospho-CoA <=> ADP + CoA (R00130, EC 2.7.1.24). Catalysed by dephospho-CoA kinase: coaE (P2W74_19030).

Biotin biosynthesis, pimeloyl-ACP/CoA => biotin (module M00123, complete in this genome):
Step 1: Pimeloyl-[acyl-carrier protein] <=> 8-Amino-7-oxononanoate. Pimeloyl-[acyl-carrier protein] + L-Alanine <=> 8-Amino-7-oxononanoate + Acyl-carrier protein + CO2 (R10124, EC 2.3.1.47). Catalysed by 8-amino-7-oxononanoate synthase: bioF (P2W74_15680).
Step 2: New starting compound: Pimeloyl-CoA <=> 8-Amino-7-oxononanoate. Pimeloyl-CoA + L-Alanine <=> 8-Amino-7-oxononanoate + CoA + CO2 (R03210, EC 2.3.1.47). Catalysed by 8-amino-7-oxononanoate synthase: bioF.
Step 3: 8-Amino-7-oxononanoate <=> 7,8-Diaminononanoate. S-Adenosyl-L-methionine + 8-Amino-7-oxononanoate <=> S-Adenosyl-4-methylthio-2-oxobutanoate + 7,8-Diaminononanoate (R03231, EC 2.6.1.62). Catalysed by adenosylmethionine---8-amino-7-oxononanoate aminotransferase: bioA (P2W74_15690).
Step 4: 7,8-Diaminononanoate <=> Dethiobiotin. ATP + 7,8-Diaminononanoate + CO2 <=> ADP + Orthophosphate + Dethiobiotin (R03182, EC 6.3.3.3). Catalysed by dethiobiotin synthetase: bioD (P2W74_12440), bioD (P2W74_15670).
Step 5: Dethiobiotin <=> Biotin. Dethiobiotin + Sulfur donor + 2 S-Adenosyl-L-methionine + 2 e- + 2 H+ <=> Biotin + 2 L-Methionine + 2 5'-Deoxyadenosine (R01078, EC 2.8.1.6). Catalysed by biotin synthase: bioB (P2W74_15685).

Dissimilatory nitrate reduction, nitrate => ammonia (module M00530, complete in this genome):
Step 1: Nitrate <=> Nitrite. Nitrite + Acceptor + H2O <=> Nitrate + Reduced acceptor (R00798, EC 1.7.99.-). Catalysed by nitrate reductase / nitrite oxidoreductase, alpha subunit: P2W74_10560, P2W74_12005; nitrate reductase / nitrite oxidoreductase, beta subunit: narH (P2W74_10565), narH (P2W74_12000); nitrate reductase gamma subunit: narI (P2W74_10575), narI (P2W74_11990); nitrate reductase (cytochrome): napA (P2W74_07725); nitrate reductase (cytochrome), electron transfer subunit: napB (P2W74_07740). Alternatively: Nitrate + Hydroquinone <=> Nitrite + Quinone + H2O (R09497, EC 1.7.5.1). Catalysed by nitrate reductase / nitrite oxidoreductase, alpha subunit: P2W74_10560, P2W74_12005; nitrate reductase / nitrite oxidoreductase, beta subunit: narH; nitrate reductase gamma subunit: narI. Alternatively: 2 Ferrocytochrome + Nitrate <=> 2 Ferricytochrome + Nitrite + H2O (R03071, EC 1.9.6.1). Catalysed by nitrate reductase (cytochrome): napA.
Step 2: Nitrite <=> Ammonia. Ammonia + 3 NAD+ + 2 H2O <=> Nitrite + 3 NADH + 3 H+ (R00787, EC 1.7.1.15). Catalysed by nitrite reductase (NADH) large subunit: nirB (P2W74_01615); nitrite reductase (NADH) small subunit: nirD (P2W74_01610). Alternatively: Ammonia + 2 H2O + 6 Ferricytochrome c <=> Nitrite + 6 Ferrocytochrome c + 6 H+ (R05712, EC 1.7.2.2). Catalysed by nitrite reductase (cytochrome c-552): nrfA (P2W74_21325).

Galacturonate degradation, bacteria, galacturonate => pyruvate + glyceraldehyde-3P (module M00631, complete in this genome):
Step 1: D-Galacturonate <=> D-Tagaturonate (R01983, EC 5.3.1.12). Catalysed by glucuronate isomerase: uxaC.
Step 2: D-Tagaturonate <=> D-Altronate. D-Altronate + NAD+ <=> D-Tagaturonate + NADH + H+ (R02555, EC 1.1.1.58). Catalysed by tagaturonate reductase: P2W74_12240.
Step 3: D-Altronate <=> 2-Dehydro-3-deoxy-D-gluconate. D-Altronate <=> 2-Dehydro-3-deoxy-D-gluconate + H2O (R01540, EC 4.2.1.7). Catalysed by altronate hydrolase: P2W74_02875.
Step 4: 2-Dehydro-3-deoxy-D-gluconate <=> 2-Dehydro-3-deoxy-6-phospho-D-gluconate. Reaction R01541 (P2W74_00905), as in step 4 of module M00061.
Step 5: 2-Dehydro-3-deoxy-6-phospho-D-gluconate <=> Pyruvate + D-Glyceraldehyde 3-phosphate. Reaction R05605 (kdgA), as in step 5 of module M00061.

Arginine succinyltransferase pathway, arginine => glutamate (module M00879, complete in this genome):
Step 1: L-Arginine <=> N2-Succinyl-L-arginine. Succinyl-CoA + L-Arginine <=> CoA + N2-Succinyl-L-arginine (R00832, EC 2.3.1.109). Catalysed by arginine N-succinyltransferase: astA (P2W74_13305).
Step 2: N2-Succinyl-L-arginine <=> N2-Succinyl-L-ornithine. N2-Succinyl-L-arginine + 2 H2O <=> N2-Succinyl-L-ornithine + CO2 + 2 Ammonia (R04189, EC 3.5.3.23). Catalysed by succinylarginine dihydrolase: astB (P2W74_13295).
Step 3: N2-Succinyl-L-ornithine <=> N-Succinyl-L-glutamate 5-semialdehyde. N2-Succinyl-L-ornithine + 2-Oxoglutarate <=> N-Succinyl-L-glutamate 5-semialdehyde + L-Glutamate (R04217, EC 2.6.1.81). Catalysed by succinylornithine aminotransferase: P2W74_13310.
Step 4: N-Succinyl-L-glutamate 5-semialdehyde <=> N-Succinyl-L-glutamate. N-Succinyl-L-glutamate 5-semialdehyde + NAD+ + H2O <=> N-Succinyl-L-glutamate + NADH + H+ (R05049, EC 1.2.1.71). Catalysed by succinylglutamic semialdehyde dehydrogenase: astD (P2W74_13300).
Step 5: N-Succinyl-L-glutamate <=> L-Glutamate. N-Succinyl-L-glutamate + H2O <=> L-Glutamate + Succinate (R00411, EC 3.5.1.96). Catalysed by succinylglutamate desuccinylase: astE (P2W74_13290).

Molybdenum cofactor biosynthesis, GTP => molybdenum cofactor (module M00880, complete in this genome):
Step 1: GTP <=> (8S)-3',8-Cyclo-7,8-dihydroguanosine 5'-triphosphate. GTP + S-Adenosyl-L-methionine + Reduced acceptor <=> (8S)-3',8-Cyclo-7,8-dihydroguanosine 5'-triphosphate + 5'-Deoxyadenosine + L-Methionine + Acceptor (R09394, EC 4.1.99.22). Catalysed by GTP 3',8-cyclase: moaA (P2W74_15650).
Step 2: (8S)-3',8-Cyclo-7,8-dihydroguanosine 5'-triphosphate <=> Precursor Z. (8S)-3',8-Cyclo-7,8-dihydroguanosine 5'-triphosphate + H2O <=> Precursor Z + Diphosphate (R11372, EC 4.6.1.17). Catalysed by cyclic pyranopterin monophosphate synthase: moaC (P2W74_15640).
Step 3: Precursor Z <=> Molybdopterin. Precursor Z + 2 Thiocarboxy-[sulfur-carrier protein] <=> Molybdopterin + 2 Sulfur-carrier protein (R09395, EC 2.8.1.12). Catalysed by molybdopterin synthase catalytic subunit: moaE (P2W74_15630).
Step 4: Molybdopterin <=> Adenylated molybdopterin. ATP + Molybdopterin <=> Diphosphate + Adenylated molybdopterin (R09726, EC 2.7.7.75). Catalysed by molybdopterin adenylyltransferase: moaB (P2W74_15645); molybdopterin adenylyltransferase: mog (P2W74_19455).
Step 5: Adenylated molybdopterin <=> Molybdoenzyme molybdenum cofactor. Adenylated molybdopterin + Molybdate <=> Molybdoenzyme molybdenum cofactor + AMP + H2O (R09735, EC 2.10.1.1). Catalysed by molybdopterin molybdotransferase: moeA (P2W74_15415).

Polyamine biosynthesis, arginine => agmatine => putrescine => spermidine (module M00133, complete in this genome):
Step 1: L-Arginine <=> Agmatine. L-Arginine <=> Agmatine + CO2 (R00566, EC 4.1.1.19). Catalysed by arginine decarboxylase: adiA (P2W74_21095); arginine decarboxylase: speA (P2W74_03765).
Step 2: Agmatine <=> Putrescine. Agmatine + H2O <=> Putrescine + Urea (R01157, EC 3.5.3.11). Catalysed by agmatinase: speB (P2W74_03770), speB (P2W74_05330).
Step 3: New starting compound: S-Adenosyl-L-methionine <=> S-Adenosylmethioninamine. S-Adenosyl-L-methionine + H+ <=> S-Adenosylmethioninamine + CO2 (R00178, EC 4.1.1.50). Catalysed by S-adenosylmethionine decarboxylase: speD (P2W74_18915).
Step 4: S-Adenosylmethioninamine + Putrescine <=> Spermidine. S-Adenosylmethioninamine + Putrescine <=> 5'-Methylthioadenosine + Spermidine (R01920, EC 2.5.1.16). Catalysed by spermidine synthase: speE (P2W74_18910).

CMP-KDO biosynthesis, ribulose-5P => CMP-KDO (module M00063, complete in this genome):
Step 1: D-Ribulose 5-phosphate <=> D-Arabinose 5-phosphate. D-Arabinose 5-phosphate <=> D-Ribulose 5-phosphate (R01530, EC 5.3.1.13). Catalysed by arabinose-5-phosphate isomerase: kdsD (P2W74_02410).
Step 2: D-Arabinose 5-phosphate <=> 3-Deoxy-D-manno-octulosonate 8-phosphate. 3-Deoxy-D-manno-octulosonate 8-phosphate + Orthophosphate <=> Phosphoenolpyruvate + D-Arabinose 5-phosphate + H2O (R03254, EC 2.5.1.55). Catalysed by 2-dehydro-3-deoxyphosphooctonate aldolase (KDO 8-P synthase): kdsA (P2W74_10515).
Step 3: 3-Deoxy-D-manno-octulosonate 8-phosphate <=> 3-Deoxy-D-manno-octulosonate. 3-Deoxy-D-manno-octulosonate 8-phosphate + H2O <=> 3-Deoxy-D-manno-octulosonate + Orthophosphate (R03350, EC 3.1.3.45). Catalysed by 3-deoxy-D-manno-octulosonate 8-phosphate phosphatase (KDO 8-P phosphatase): kdsC (P2W74_02405).
Step 4: 3-Deoxy-D-manno-octulosonate <=> CMP-3-deoxy-D-manno-octulosonate. CTP + 3-Deoxy-D-manno-octulosonate <=> Diphosphate + CMP-3-deoxy-D-manno-octulosonate (R03351, EC 2.7.7.38). Catalysed by 3-deoxy-manno-octulosonate cytidylyltransferase (CMP-KDO synthetase): kdsB (P2W74_14880).

Histidine degradation, histidine => N-formiminoglutamate => glutamate (module M00045, complete in this genome):
Step 1: L-Histidine <=> Urocanate. L-Histidine <=> Urocanate + Ammonia (R01168, EC 4.3.1.3). Catalysed by histidine ammonia-lyase: hutH (P2W74_15700).
Step 2: Urocanate <=> 4-Imidazolone-5-propanoate. 4-Imidazolone-5-propanoate <=> Urocanate + H2O (R02914, EC 4.2.1.49). Catalysed by urocanate hydratase: hutU (P2W74_15705).
Step 3: 4-Imidazolone-5-propanoate <=> N-Formimino-L-glutamate. 4-Imidazolone-5-propanoate + H2O <=> N-Formimino-L-glutamate (R02288, EC 3.5.2.7). Catalysed by imidazolonepropionase: hutI (P2W74_15720).
Step 4: N-Formimino-L-glutamate <=> N-Formyl-L-glutamate. Reaction R02286. No gene is listed for this step.
Step 5: N-Formyl-L-glutamate <=> L-Glutamate. Reaction R00525. No gene is listed for this step.
  Alternative to steps 4-5: N-Formimino-L-glutamate <=> L-Glutamate. N-Formimino-L-glutamate + H2O <=> L-Glutamate + Formamide (R02285, EC 3.5.3.8). Catalysed by formiminoglutamase: hutG (P2W74_15715).

Assimilatory sulfate reduction, sulfate => H2S (module M00176, complete in this genome):
Step 1: Sulfate <=> Adenylyl sulfate. ATP + Sulfate <=> Diphosphate + Adenylyl sulfate (R00529, EC 2.7.7.4). Catalysed by sulfate adenylyltransferase subunit 1: cysN (P2W74_04695); sulfate adenylyltransferase subunit 2: cysD (P2W74_04690).
Step 2: Adenylyl sulfate <=> 3'-Phosphoadenylyl sulfate. ATP + Adenylyl sulfate <=> ADP + 3'-Phosphoadenylyl sulfate (R00509, EC 2.7.1.25). Catalysed by adenylylsulfate kinase: cysC (P2W74_04700).
Step 3: 3'-Phosphoadenylyl sulfate <=> Sulfite. Thioredoxin + 3'-Phosphoadenylyl sulfate <=> Thioredoxin disulfide + Sulfite + Adenosine 3',5'-bisphosphate (R02021, EC 1.8.4.8). Catalysed by phosphoadenosine phosphosulfate reductase: cysH (P2W74_04680).
